Cardiolipin Biosynthesis CL(8:0/13:0/13:0/13:0) (SMP0668659)

Organism: Rattus norvegicus
Category: Metabolite Pathway / Metabolic
Propagated by homology from SMP0227514

Description:
Cardiolipin (CL) is an important component of the inner mitochondrial membrane where it constitutes about 20% of the total lipid composition. It is essential for the optimal function of numerous enzymes that are involved in mitochondrial energy metabolism (Wikipedia). Cardiolipin biosynthesis occurs mainly in the mitochondria, but there also exists an alternative synthesis route for CDP-diacylglycerol that takes place in the endoplasmic reticulum. This second route may supplement this pathway. All membrane-localized enzymes are coloured dark green in the image. First, dihydroxyacetone phosphate (or glycerone phosphate) from glycolysis is used by the cytosolic enzyme glycerol-3-phosphate dehydrogenase [NAD(+)] to synthesize sn-glycerol 3-phosphate. Second, the mitochondrial outer membrane enzyme glycerol-3-phosphate acyltransferase esterifies an acyl-group to the sn-1 position of sn-glycerol 3-phosphate to form 1-acyl-sn-glycerol 3-phosphate (lysophosphatidic acid or LPA). Third, the enzyme 1-acyl-sn-glycerol-3-phosphate acyltransferase converts LPA into phosphatidic acid (PA or 1,2-diacyl-sn-glycerol 3-phosphate) by esterifying an acyl-group to the sn-2 position of the glycerol backbone. PA is then transferred to the inner mitochondrial membrane to continue cardiolipin synthesis. Fourth, magnesium-dependent phosphatidate cytidylyltransferase catalyzes the conversion of PA into CDP-diacylglycerol. Fifth, CDP-diacylglycerol--glycerol-3-phosphate 3-phosphatidyltransferase synthesizes phosphatidylglycerophosphate (PGP). Sixth, phosphatidylglycerophosphatase and protein-tyrosine phosphatase dephosphorylates PGP to form phosphatidylglycerol (PG). Last, cardiolipin synthase catalyzes the synthesis of cardiolipin by transferring a phosphatidyl group from a second CDP-diacylglycerol to PG. It requires a divalent metal cation cofactor.

References:
PMID 15057822, PMID 22673903, PMID 15489334, PMID 15632090